Cardiolipin Biosynthesis CL(a-13:0/i-15:0/a-17:0/a-25:0)[rac] (SMP0396172)

Organism: Homo sapiens
Category: Metabolite Pathway / Metabolic

Summary:
Cardiolipin (CL) is an important component of the inner mitochondrial membrane where it constitutes about 20% of the total lipid composition. It is essential for the optimal function of numerous enzymes that are involved in mitochondrial energy metabolism (Wikipedia). Cardiolipin biosynthesis occurs mainly in the mitochondria, but there also exists an alternative synthesis route for CDP-diacylglycerol that takes place in the endoplasmic reticulum. This second route may supplement this pathway. All membrane-localized enzymes are coloured dark green in the image. First, dihydroxyacetone phosphate (or glycerone phosphate) from glycolysis is used by the cytosolic enzyme glycerol-3-phosphate dehydrogenase [NAD(+)] to synthesize sn-glycerol 3-phosphate. Second, the mitochondrial outer membrane enzyme glycerol-3-phosphate acyltransferase esterifies an acyl-group to the sn-1 position of sn-glycerol 3-phosphate to form 1-acyl-sn-glycerol 3-phosphate (lysophosphatidic acid or LPA). Third, the enzyme 1-acyl-sn-glycerol-3-phosphate acyltransferase converts LPA into phosphatidic acid (PA or 1,2-diacyl-sn-glycerol 3-phosphate) by esterifying an acyl-group to the sn-2 position of the glycerol backbone. PA is then transferred to the inner mitochondrial membrane to continue cardiolipin synthesis. Fourth, magnesium-dependent phosphatidate cytidylyltransferase catalyzes the conversion of PA into CDP-diacylglycerol. Fifth, CDP-diacylglycerol--glycerol-3-phosphate 3-phosphatidyltransferase synthesizes phosphatidylglycerophosphate (PGP). Sixth, phosphatidylglycerophosphatase and protein-tyrosine phosphatase dephosphorylates PGP to form phosphatidylglycerol (PG). Last, cardiolipin synthase catalyzes the synthesis of cardiolipin by transferring a phosphatidyl group from a second CDP-diacylglycerol to PG. It requires a divalent metal cation cofactor.

Reactions among these elements:
1. Dihydroxyacetone phosphate + NADH => Glycerol 3-phosphate + NAD; catalysed by Glycerol-3-phosphate dehydrogenase [NAD(+)], cytoplasmic (GPD1)
2. Anteisotridecanoyl-CoA + Glycerol 3-phosphate => Coenzyme A + LysoPA(a-13:0/0:0); catalysed by Glycerol-3-phosphate acyltransferase (GPAM)
3. LysoPA(a-13:0/0:0) + Isopentadecanoyl-CoA => PA(a-13:0/i-15:0) + Coenzyme A; catalysed by 1-Acyl-sn-glycerol-3-phosphate acyltransferase epsilon (AGPAT5)
4. Cytidine triphosphate + PA(a-13:0/i-15:0) => Pyrophosphate + CDP-DG(a-13:0/i-15:0); catalysed by Phosphatidate cytidylyltransferase 2 (CDS2)
5. CDP-DG(a-13:0/i-15:0) + Glycerol 3-phosphate => PGP(a-13:0/i-15:0) + Cytidine monophosphate; catalysed by CDP-diacylglycerol--glycerol-3-phosphate 3-phosphatidyltransferase, mitochondrial (PGS1)

Proteins:
Glycerol-3-phosphate dehydrogenase [NAD(+)], cytoplasmic (GPD1, P21695); 1-Acyl-sn-glycerol-3-phosphate acyltransferase epsilon (AGPAT5, Q9NUQ2); Phosphatidate cytidylyltransferase 2 (CDS2, O95674); CDP-diacylglycerol--glycerol-3-phosphate 3-phosphatidyltransferase, mitochondrial (PGS1, Q32NB8); Phosphatidylglycerophosphatase and protein-tyrosine phosphatase 1 (PTPMT1, Q8WUK0); Cardiolipin synthase (CRLS1, Q9UJA2); Glycerol-3-phosphate acyltransferase

Genes in the diagram:
GPAM

Metabolites:
Anteisotridecanoyl-CoA; CDP-DG(a-13:0/i-15:0); CDP-DG(a-17:0/a-25:0); Coenzyme A; Cytidine monophosphate; Cytidine triphosphate; Dihydroxyacetone phosphate; Glycerol 3-phosphate; Hydrogen Ion; Isopentadecanoyl-CoA; LysoPA(a-13:0/0:0); NAD; NADH; PA(a-13:0/i-15:0); PG(16:0/16:0); PGP(a-13:0/i-15:0); Phosphate; Pyrophosphate; Water

References:
PMID 16678169, PMID 21173190, PMID 22409430, PMID 18238778, PMID 16460752, PMID 24549054, PMID 7772607, PMID 14702039, PMID 17974005